446.995 (emmamglass/PATHGENN): Synthesis and degradation of ketone bodies
Organism: Legionella pneumophila
3 reactions and 3 genes.
The model file names no subsystems; reactions are grouped by the subsystem or pathway that their identifiers have in BiGG, VMH, KEGG or MetaCyc, so a group may be only a fragment of its pathway.
The model names genes by KEGG entries, such as lpn:lpg2316. These are probably homologs, not this organism's own genes.

1. 3-Hydroxybutanoate:Nad+ Oxidoreductase, Glyoxysome (rxn34633_c), EC 1.1.1.30
   (R)-3-Hydroxybutanoate + NAD <-> NADH + H+ + Acetoacetate  (cytosol)
   Genes: lpn:lpg2316

2. Acetoacetate Carboxy-Lyase (Acetone-Forming) (rxn00995_c), EC 4.1.1.4
   H+ + Acetoacetate -> Acetone + CO2  (cytosol)
   Genes: lpf:lpl0708

3. Hydroxymethylglutaryl Coenzyme A Lyase (rxn27937_c), EC 4.1.3.4
   HMG-CoA -> Acetyl-CoA + Acetoacetate  (cytosol)
   Genes: lpn:lpg1830